Arginine and proline metabolism in an organism or community that the file does not name
Subsystem of Dias2019 - GSM model of S. pneumoniae R6 (bgoli/cbmpy-web-curator), a genome-scale metabolic model of an organism or community that the file does not name. It holds 16 reactions and 14 genes.

1. 2-Oxoglutarate+NH3+NADPH+H+=>L-Glutamate+NADP++H2O (R00248_C3_cytop), EC 1.4.1.13, 1.4.1.3, 1.4.1.4
   2-Oxoglutarate + H+ + NH3 + NADPH → H2O + NADP+ + L-Glutamate  (cytoplasmic)
   Genes: gdhA [spr1181]

2. ATP+L-Glutamate=>ADP+L-Glutamyl5-phosphate (R00239_C3_cytop), EC 2.7.2.11
   ATP + L-Glutamate → L-Glutamyl 5-phosphate + ADP  (cytoplasmic)
   Genes: proB [spr0832]

3. L-Glutamyl5-phosphate+NADPH+H+=>L-Glutamate5-semialdehyde+Orthophosphate+NADP+ (R03313_C3_cytop), EC 1.2.1.41
   H+ + L-Glutamyl 5-phosphate + NADPH → L-Glutamate 5-semialdehyde + NADP+ + Orthophosphate  (cytoplasmic)
   Genes: proA [spr0833]

4. L-Glutamate5-semialdehyde<=>(S)-1-Pyrroline-5-carboxylate+H2O (R03314_C3_cytop)
   L-Glutamate 5-semialdehyde ⇌ H2O + (S)-1-Pyrroline-5-carboxylate  (cytoplasmic)

5. (S)-1-Pyrroline-5-carboxylate+NADPH+H+=>L-Proline+NADP+ (R01251_C3_cytop), EC 1.5.1.2
   H+ + (S)-1-Pyrroline-5-carboxylate + NADPH → L-Proline + NADP+  (cytoplasmic)
   Genes: proC [spr0834]

6. ATP+L-Glutamate+NH3=>ADP+Orthophosphate+L-Glutamine (R00253_C3_cytop), EC 6.3.1.2
   NH3 + ATP + L-Glutamate → L-Glutamine + Orthophosphate + ADP  (cytoplasmic)
   Genes: glnA [spr0444]

7. L-Glutamate+NH3=>L-Glutamine+H2O (R00256_C3_cytop), EC 1.4.1.13, 1.4.7.1, 3.5.1.2, 3.5.1.38, 6.3.5.4, 6.3.5.5
   NH3 + L-Glutamate → H2O + L-Glutamine  (cytoplasmic)
   Genes: spr0789 or carA [spr1154] or carB [spr1153]

8. ATP+NH3+CO2=>ADP+Carbamoylphosphate (R00150_C3_cytop), EC 2.7.2.2
   NH3 + ATP + CO2 → ADP + Carbamoyl phosphate  (cytoplasmic)
   Genes: arcC [spr1958]

9. ATP+L-Citrulline+L-Aspartate=>AMP+Diphosphate+N-(L-Arginino)succinate (R01954_C3_cytop), EC 6.3.4.5
   L-Citrulline + L-Aspartate + ATP → AMP + N-(L-Arginino)succinate + Diphosphate  (cytoplasmic)
   Genes: argG [spr0102]

10. N-(L-Arginino)succinate=>Fumarate+L-Arginine (R01086_C3_cytop), EC 4.3.2.1
   N-(L-Arginino)succinate → L-Arginine + Fumarate  (cytoplasmic)
   Genes: argH [spr0103]

11. L-Arginine=>Agmatine+CO2 (R00566_C3_cytop), EC 4.1.1.19
   L-Arginine → Agmatine + CO2  (cytoplasmic)

12. Agmatine+H2O=>N-Carbamoylputrescine+NH3 (R01416_C3_cytop), EC 3.5.3.12
   H2O + Agmatine → N-Carbamoylputrescine + NH3  (cytoplasmic)
   Genes: spr0822

13. N-Carbamoylputrescine+H2O=>Putrescine+CO2+NH3 (R01152_C3_cytop), EC 3.5.1.53
   H2O + N-Carbamoylputrescine → NH3 + Putrescine + CO2  (cytoplasmic)

14. S-Adenosylmethioninamine+Putrescine=>5'-Methylthioadenosine+Spermidine+H+ (R01920_C3_cytop), EC 2.5.1.16
   S-Adenosylmethioninamine + Putrescine → H+ + 5'-Methylthioadenosine + Spermidine  (cytoplasmic)
   Genes: speE [spr0819]

15. S-Adenosylmethioninamine+Spermidine<=>5'-Methylthioadenosine+Spermine+H+ (R02869_C3_cytop), EC 2.5.1.16, 2.5.1.22
   S-Adenosylmethioninamine + Spermidine ⇌ H+ + 5'-Methylthioadenosine + Spermine  (cytoplasmic)
   Genes: speE [spr0819] or spr0407

16. S-Adenosyl-L-methionine+H+=>S-Adenosylmethioninamine+CO2 (R00178_C3_cytop), EC 4.1.1.50
   H+ + S-Adenosyl-L-methionine → S-Adenosylmethioninamine + CO2  (cytoplasmic)